Pathway: Biosynthesis of nucleotide sugars - Rossellomorea marisflavi
KEGG pathway rmf01250
Organism: Rossellomorea marisflavi (Prokaryotes > Bacteria > Bacilli > Rossellomorea)
The steps and any description are KEGG's general ones. This genome's genes are matched to them by orthology.
Class: Pathway map

UDP-MurNAc biosynthesis, Fru-6P => UDP-MurNAc (module M00995, complete in this genome)
1) D-Fructose 6-phosphate => D-Glucosamine 6-phosphate. L-Glutamine + D-Fructose 6-phosphate <=> L-Glutamate + D-Glucosamine 6-phosphate (R00768, EC 2.6.1.16). Catalysed by glutamine---fructose-6-phosphate transaminase (isomerizing): glmS (D5E69_01050).
2) D-Glucosamine 6-phosphate => alpha-D-Glucosamine 1-phosphate. alpha-D-Glucosamine 1-phosphate <=> D-Glucosamine 6-phosphate (R02060, EC 5.4.2.10). Catalysed by phosphoglucosamine mutase: D5E69_01045.
3) alpha-D-Glucosamine 1-phosphate => N-Acetyl-alpha-D-glucosamine 1-phosphate. Acetyl-CoA + alpha-D-Glucosamine 1-phosphate <=> CoA + N-Acetyl-alpha-D-glucosamine 1-phosphate (R05332, EC 2.3.1.157). Catalysed by bifunctional UDP-N-acetylglucosamine pyrophosphorylase / glucosamine-1-phosphate N-acetyltransferase: glmU (D5E69_00330).
4) N-Acetyl-alpha-D-glucosamine 1-phosphate => UDP-N-acetyl-alpha-D-glucosamine. UTP + N-Acetyl-alpha-D-glucosamine 1-phosphate <=> Diphosphate + UDP-N-acetyl-alpha-D-glucosamine (R00416, EC 2.7.7.23). Catalysed by bifunctional UDP-N-acetylglucosamine pyrophosphorylase / glucosamine-1-phosphate N-acetyltransferase: glmU.
5) UDP-N-acetyl-alpha-D-glucosamine => UDP-N-acetyl-3-(1-carboxyvinyl)-D-glucosamine. Phosphoenolpyruvate + UDP-N-acetyl-alpha-D-glucosamine <=> UDP-N-acetyl-3-(1-carboxyvinyl)-D-glucosamine + Orthophosphate (R00660, EC 2.5.1.7). Catalysed by UDP-N-acetylglucosamine 1-carboxyvinyltransferase: murA (D5E69_20795), D5E69_21065.
6) UDP-N-acetyl-3-(1-carboxyvinyl)-D-glucosamine => UDP-N-acetylmuramate. UDP-N-acetylmuramate + NAD+ <=> UDP-N-acetyl-3-(1-carboxyvinyl)-D-glucosamine + NADH + H+ (R03191, EC 1.3.1.98). Catalysed by UDP-N-acetylmuramate dehydrogenase: murB (D5E69_19305). Alternatively: UDP-N-acetylmuramate + NADP+ <=> UDP-N-acetyl-3-(1-carboxyvinyl)-D-glucosamine + NADPH + H+ (R03192, EC 1.3.1.98). Catalysed by UDP-N-acetylmuramate dehydrogenase: murB.

CMP-KDO biosynthesis, ribulose-5P => CMP-KDO (module M00063, complete in this genome)
1) D-Ribulose 5-phosphate => D-Arabinose 5-phosphate. D-Arabinose 5-phosphate <=> D-Ribulose 5-phosphate (R01530, EC 5.3.1.13). Catalysed by arabinose-5-phosphate isomerase: D5E69_20345.
2) D-Arabinose 5-phosphate => 3-Deoxy-D-manno-octulosonate 8-phosphate. 3-Deoxy-D-manno-octulosonate 8-phosphate + Orthophosphate <=> Phosphoenolpyruvate + D-Arabinose 5-phosphate + H2O (R03254, EC 2.5.1.55). Catalysed by 2-dehydro-3-deoxyphosphooctonate aldolase (KDO 8-P synthase): kdsA (D5E69_20350).
3) 3-Deoxy-D-manno-octulosonate 8-phosphate => 3-Deoxy-D-manno-octulosonate. 3-Deoxy-D-manno-octulosonate 8-phosphate + H2O <=> 3-Deoxy-D-manno-octulosonate + Orthophosphate (R03350, EC 3.1.3.45). Catalysed by 3-deoxy-D-manno-octulosonate 8-phosphate phosphatase (KDO 8-P phosphatase): D5E69_20340.
4) 3-Deoxy-D-manno-octulosonate => CMP-3-deoxy-D-manno-octulosonate. CTP + 3-Deoxy-D-manno-octulosonate <=> Diphosphate + CMP-3-deoxy-D-manno-octulosonate (R03351, EC 2.7.7.38). Catalysed by 3-deoxy-manno-octulosonate cytidylyltransferase (CMP-KDO synthetase): kdsB (D5E69_20355).

dTDP-L-Rha biosynthesis, Glc-1P => dTDP-L-Rha (module M00793, complete in this genome)
1) D-Glucose 1-phosphate => dTDP-glucose. dTTP + D-Glucose 1-phosphate <=> Diphosphate + dTDP-glucose (R02328, EC 2.7.7.24). Catalysed by glucose-1-phosphate thymidylyltransferase: rfbA (D5E69_18425).
2) dTDP-glucose => dTDP-4-oxo-6-deoxy-D-glucose. dTDP-glucose <=> dTDP-4-oxo-6-deoxy-D-glucose + H2O (R06513, EC 4.2.1.46). Catalysed by dTDP-glucose 4,6-dehydratase: rfbB (D5E69_18415).
3) dTDP-4-oxo-6-deoxy-D-glucose <=> dTDP-4-dehydro-beta-L-rhamnose (R06514, EC 5.1.3.13). Catalysed by dTDP-4-dehydrorhamnose 3,5-epimerase: rfbC (D5E69_18420).
4) dTDP-4-dehydro-beta-L-rhamnose => dTDP-L-rhamnose. dTDP-L-rhamnose + NADP+ <=> dTDP-4-dehydro-beta-L-rhamnose + NADPH + H+ (R02777, EC 1.1.1.133). Catalysed by dTDP-4-dehydrorhamnose reductase: D5E69_10600, rfbD (D5E69_18410).

UDP-Glc biosynthesis, Glc => UDP-Glc (module M00549, complete in this genome)
1) alpha-D-Glucose => alpha-D-Glucose 6-phosphate. ATP + alpha-D-Glucose <=> ADP + alpha-D-Glucose 6-phosphate (R01786, EC 2.7.1.2). Catalysed by glucokinase: D5E69_01820, D5E69_14800, D5E69_20635.
2) alpha-D-Glucose 6-phosphate => D-Glucose 1-phosphate. D-Glucose 1-phosphate <=> alpha-D-Glucose 6-phosphate (R00959, EC 5.4.2.2). Catalysed by phosphoglucomutase: D5E69_07860.
3) D-Glucose 1-phosphate => UDP-glucose. UTP + D-Glucose 1-phosphate <=> Diphosphate + UDP-glucose (R00289, EC 2.7.7.9). Catalysed by UTP--glucose-1-phosphate uridylyltransferase: galU (D5E69_19630).

UDP-Gal biosynthesis, Gal => UDP-Gal (module M00554, complete in this genome)
1) alpha-D-Galactose => alpha-D-Galactose 1-phosphate. ATP + alpha-D-Galactose <=> ADP + alpha-D-Galactose 1-phosphate (R01092, EC 2.7.1.6). Catalysed by galactokinase: D5E69_19485, D5E69_19530.
2) alpha-D-Galactose 1-phosphate => UDP-alpha-D-galactose. UDP-glucose + alpha-D-Galactose 1-phosphate <=> D-Glucose 1-phosphate + UDP-alpha-D-galactose (R00955, EC 2.7.7.12). Catalysed by UDPglucose--hexose-1-phosphate uridylyltransferase: galT (D5E69_19520).

Further reactions
UDP-N-acetyl-alpha-D-glucosamine => UDP-2-acetamido-2,6-dideoxy-beta-L-arabino-hexos-4-ulose. UDP-N-acetyl-alpha-D-glucosamine <=> UDP-2-acetamido-2,6-dideoxy-beta-L-arabino-hexos-4-ulose + H2O (R09697, EC 4.2.1.115). Catalysed by UDP-N-acetylglucosamine 4,6-dehydratase: D5E69_10595.
D-glycero-beta-D-manno-Heptose 1,7-bisphosphate => D-glycero-beta-D-manno-Heptose 1-phosphate. D-glycero-beta-D-manno-Heptose 1,7-bisphosphate + H2O <=> D-glycero-beta-D-manno-Heptose 1-phosphate + Orthophosphate (R05647, EC 3.1.3.82). Catalysed by D-glycero-D-manno-heptose 1,7-bisphosphate phosphatase: D5E69_12270.
D-Fructose 6-phosphate <=> D-Mannose 6-phosphate. D-Mannose 6-phosphate <=> D-Fructose 6-phosphate (R00772, EC 5.3.1.8). Catalysed by mannose-6-phosphate isomerase: manA (D5E69_20125).
D-glycero-alpha-D-manno-Heptose 1,7-bisphosphate => D-glycero-alpha-D-manno-Heptose 1-phosphate. D-glycero-alpha-D-manno-Heptose 1,7-bisphosphate + H2O <=> D-glycero-alpha-D-manno-Heptose 1-phosphate + Orthophosphate (R09771, EC 3.1.3.83). Catalysed by D-glycero-D-manno-heptose 1,7-bisphosphate phosphatase: D5E69_12270.
1,6-Anhydro-N-acetyl-beta-muramate => N-Acetylmuramic acid 6-phosphate. ATP + 1,6-Anhydro-N-acetyl-beta-muramate + H2O <=> ADP + N-Acetylmuramic acid 6-phosphate (R12755, EC 2.7.1.170). Catalysed by anhydro-N-acetylmuramic acid kinase: D5E69_07060.
UDP-N-acetyl-alpha-D-glucosamine <=> UDP-N-acetyl-D-mannosamine (R00420, EC 5.1.3.14). Catalysed by UDP-N-acetylglucosamine 2-epimerase (non-hydrolysing): D5E69_10590, D5E69_20860.
UDP-glucose <=> UDP-alpha-D-galactose (R00291, EC 5.1.3.2). Catalysed by UDP-glucose 4-epimerase: D5E69_10560, galE (D5E69_19525).
D-Glucose 1-phosphate => ADP-glucose. ATP + D-Glucose 1-phosphate <=> Diphosphate + ADP-glucose (R00948, EC 2.7.7.27). Catalysed by glucose-1-phosphate adenylyltransferase: D5E69_17050, D5E69_17055.
alpha-D-Glucose 6-phosphate <=> D-Fructose 6-phosphate (R13199, EC 5.3.1.9). Catalysed by glucose-6-phosphate isomerase: D5E69_17350.
D-Fructose => D-Fructose 6-phosphate. ATP + D-Fructose <=> ADP + D-Fructose 6-phosphate (R00760, EC 2.7.1.4). Catalysed by fructokinase: D5E69_01245.

Modules complete in this genome
CMP-KDO biosynthesis, ribulose-5P => CMP-KDO (M00063)
UDP-Glc biosynthesis, Glc => UDP-Glc (M00549)
UDP-Gal biosynthesis, Gal => UDP-Gal (M00554)
dTDP-L-Rha biosynthesis, Glc-1P => dTDP-L-Rha (M00793)
UDP-GlcNAc biosynthesis, prokaryotes, Fru-6P => UDP-GlcNAc (M00909)
UDP-MurNAc biosynthesis, Fru-6P => UDP-MurNAc (M00995)
